# Cardiolipin Biosynthesis CL(10:0/10:0/11:0/24:0) (SMP0175322, PW177014)

Organism: Homo sapiens
Category: Metabolic

## Reactions among these elements
1. Dihydroxyacetone phosphate + NADH => Glycerol 3-phosphate + NAD; catalyst: Glycerol-3-phosphate dehydrogenase [NAD(+)], cytoplasmic (GPD1)
2. Decanoyl-CoA + Glycerol 3-phosphate => Coenzyme A + LysoPA(10:0/0:0); catalyst: Glycerol-3-phosphate acyltransferase (GPAM), glycerol-3-phosphate acyltransferase
3. LysoPA(10:0/0:0) + Decanoyl-CoA => Coenzyme A + PA(10:0/10:0); catalyst: 1-Acyl-sn-glycerol-3-phosphate acyltransferase epsilon

## Proteins
Glycerol-3-phosphate dehydrogenase [NAD(+)], cytoplasmic (GPD1, P21695); 1-Acyl-sn-glycerol-3-phosphate acyltransferase epsilon (AGPAT5, Q9NUQ2); Phosphatidate cytidylyltransferase 2 (CDS2, O95674); CDP-diacylglycerol--glycerol-3-phosphate 3-phosphatidyltransferase, mitochondrial (PGS1, Q32NB8); Phosphatidylglycerophosphatase and protein-tyrosine phosphatase 1 (PTPMT1, Q8WUK0); Cardiolipin synthase (CRLS1, Q9UJA2); Glycerol-3-phosphate acyltransferase

## Genes in the diagram
GPAM

## Metabolites
CDP-DG(10:0/10:0); Coenzyme A; Cytidine monophosphate; Cytidine triphosphate; Decanoyl-CoA; Dihydroxyacetone phosphate; Glycerol 3-phosphate; Hydrogen Ion; LysoPA(10:0/0:0); NAD; NADH; PA(10:0/10:0); PG(16:0/16:0); PGP(10:0/10:0); Phosphate; Pyrophosphate; Water

## Summary
Cardiolipin (CL) is an important component of the inner mitochondrial membrane where it constitutes about 20% of the total lipid composition. It is essential for the optimal function of numerous enzymes that are involved in mitochondrial energy metabolism (Wikipedia). Cardiolipin biosynthesis occurs mainly in the mitochondria, but there also exists an alternative synthesis route for CDP-diacylglycerol that takes place in the endoplasmic reticulum. This second route may supplement this pathway. All membrane-localized enzymes are coloured dark green in the image. First, dihydroxyacetone phosphate (or glycerone phosphate) from glycolysis is used by the cytosolic enzyme glycerol-3-phosphate dehydrogenase [NAD(+)] to synthesize sn-glycerol 3-phosphate. Second, the mitochondrial outer membrane enzyme glycerol-3-phosphate acyltransferase esterifies an acyl-group to the sn-1 position of sn-glycerol 3-phosphate to form 1-acyl-sn-glycerol 3-phosphate (lysophosphatidic acid or LPA). Third, the enzyme 1-acyl-sn-glycerol-3-phosphate acyltransferase converts LPA into phosphatidic acid (PA or 1,2-diacyl-sn-glycerol 3-phosphate) by esterifying an acyl-group to the sn-2 position of the glycerol backbone. PA is then transferred to the inner mitochondrial membrane to continue cardiolipin synthesis. Fourth, magnesium-dependent phosphatidate cytidylyltransferase catalyzes the conversion of PA into CDP-diacylglycerol. Fifth, CDP-diacylglycerol--glycerol-3-phosphate 3-phosphatidyltransferase synthesizes phosphatidylglycerophosphate (PGP). Sixth, phosphatidylglycerophosphatase and protein-tyrosine phosphatase dephosphorylates PGP to form phosphatidylglycerol (PG). Last, cardiolipin synthase catalyzes the synthesis of cardiolipin by transferring a phosphatidyl group from a second CDP-diacylglycerol to PG. It requires a divalent metal cation cofactor.

## References
PMID 16678169, PMID 21173190, PMID 22409430, PMID 18238778, PMID 16460752, PMID 24549054, PMID 7772607, PMID 14702039, PMID 17974005